One subsystem of bin7.mdl (vicru93/Community-scale-metabolic-modelling-in-AD), a genome-scale metabolic model of an organism or community that the file does not name: 4 reactions and 10 genes.
The model file names no subsystems; reactions are grouped by the subsystem or pathway that their identifiers have in BiGG, VMH, KEGG or MetaCyc, so a group may be only a fragment of its pathway.

1. ATP:L-rhamnulose 1-phosphotransferase, EC 2.7.1.5
   ATP + L-Rhamnulose => ADP + H+ + L-Rhamnulose 1-phosphate  (cytosol)
   Genes: bin7.fa_assembly.RAST.CDS.1585_mRNA and bin7.fa_assembly.RAST.CDS.1585
   Rhea 20120; KEGG R03014; MetaNetX MNXR104039

2. D-Fructose 1-phosphate D-glyceraldehyde-3-phosphate-lyase, EC 4.1.2.13
   D-fructose-1-phosphate <=> Glycerone-phosphate + D-Glyceraldehyde  (cytosol)
   Genes: bin7.fa_assembly.RAST.CDS.1362 and bin7.fa_assembly.RAST.CDS.1362_mRNA
   Rhea 30852, 30854; KEGG R02568; MetaNetX MNXR99460, MNXR140842

3. L-fucose aldose-ketose-isomerase, EC 5.3.1.3, 5.3.1.25
   L-Fucose <=> L-Fuculose  (cytosol)
   Genes: bin7.fa_assembly.RAST.CDS.1576
   KEGG R03163; MetaNetX MNXR107994

4. D-Mannose 6-phosphate 1,6-phosphomutase, EC 5.4.2.8
   D-mannose-6-phosphate <=> D-Mannose1-phosphate  (cytosol)
   Genes: bin7.fa_assembly.RAST.CDS.1634 and bin7.fa_assembly.RAST.CDS.1499_mRNA and bin7.fa_assembly.RAST.CDS.291 and bin7.fa_assembly.RAST.CDS.291_mRNA and bin7.fa_assembly.RAST.CDS.1499
   Rhea 11143; KEGG R01818; MetaNetX MNXR101729, MNXR138640

Subsystem: Fructose and mannose metabolism